One subsystem of Lactobacillus alimentarius DSM 20249 (Tjmoutinho/Lactobacillus), a genome-scale metabolic model of Companilactobacillus alimentarius: 7 reactions and 6 genes.
The model file names no subsystems; reactions are grouped by the subsystem or pathway that their identifiers have in BiGG, VMH, KEGG or MetaCyc, so a group may be only a fragment of its pathway.

reaction | equation | compartment | EC | gene rule | PMID
(R)-Glycerate:NAD+ oxidoreductase | NAD + Glycerate ⇌ NADH + H+ + Tartronate semialdehyde | cytosol | 1.1.1.60 | 1423720_._3_._peg_._507 or 1423720_._3_._peg_._507 | -
(R)-Glycerate:NADP+ oxidoreductase | NADP + Glycerate ⇌ NADPH + H+ + Tartronate semialdehyde | cytosol | 1.1.1.60 | 1423720_._3_._peg_._507 or 1423720_._3_._peg_._507 | -
Glycolate:NADP+ oxidoreductase | NADP + Glycolate ⇌ NADPH + Glyoxalate + H+ | cytosol | 1.1.1.26, 1.1.1.79 | 1423720_._3_._peg_._1912 and 1423720_._3_._peg_._1912 | -
Glycolate:NAD+ oxidoreductase | NAD + Glycolate ⇌ NADH + Glyoxalate + H+ | cytosol | 1.1.1.26, 1.1.1.29, 1.1.99.14 | (1423720_._3_._peg_._1912 and 1423720_._3_._peg_._1912) or 1423720_._3_._peg_._1912 | -
4-hydroxy-2-oxoglutarate glyoxylate-lyase (pyruvate-forming) | 4-Hydroxy-2-oxoglutarate ⇌ Pyruvate + Glyoxalate | cytosol | 4.1.3.16, 4.1.3.42 | (1423720_._3_._peg_._1347 and 1423720_._3_._peg_._1347) or 1423720_._3_._peg_._1347 | -
glycine synthase | NAD + Glycine + Tetrahydrofolate ⇌ NADH + CO2 + NH3 + 5-10-Methylenetetrahydrofolate | cytosol | 1.4.4.2, 1.8.1.4, 2.1.2.10 | 1423720_._3_._peg_._2181 | -
hydroxypyruvate carboxy-lyase (glycolaldehyde-forming) | H+ + Hydroxypyruvate ⇌ CO2 + Glycolaldehyde | cytosol | 4.1.1.40 | 1423720_._3_._peg_._103 or 1423720_._3_._peg_._862 | -

Genes: 1423720_._3_._peg_._507, 1423720_._3_._peg_._1912, 1423720_._3_._peg_._2181, 1423720_._3_._peg_._1347, 1423720_._3_._peg_._103, 1423720_._3_._peg_._862

Subsystem: Glyoxylate and dicarboxylate metabolism